2702.523 (emmamglass/bacterialvaginosis_interactions): Pentose phosphate pathway
Organism: Gardnerella vaginalis
17 reactions and 24 genes.
The model file names no subsystems; reactions are grouped by the subsystem or pathway that their identifiers have in BiGG, VMH, KEGG or MetaCyc, so a group may be only a fragment of its pathway.
Gene identifiers with a prefix, such as gvg:HMPREF0421_21239, appear to be sequence matches in KEGG and can belong to other species.

1. D-Arabino-Hex-3-Ulose-6-Phosphate Isomerase (rxn16622_c), EC 5.3.1.27
   D-arabino-6-Phospho-hex-3-ulose ⇌ 6-O-phosphonato-beta-D-fructofuranose  (cytosol)
   Genes: gvg:HMPREF0421_21239

2. D-Fructose 6-phosphate:D-glyceraldehyde-3-phosphate glycolaldehyde transferase (rxn27536_c), EC 2.2.1.1
   D-Xylulose5-phosphate + D-Erythrose4-phosphate ⇌ Glyceraldehyde3-phosphate + 6-O-phosphonato-beta-D-fructofuranose  (cytosol)
   Genes: apv:Apar_0129 or gva:HMPREF0424_0902

3. 2-Deoxy-D-Ribose-5-Phosphate Acetaldehyde-Lyase (D-Glyceraldehyde-3-Phosphate-Forming) (rxn00784_c), EC 4.1.2.4
   deoxyribose-5-phosphate ⇌ Glyceraldehyde3-phosphate + Acetaldehyde  (cytosol)
   Genes: gvh:HMPREF9231_0152

4. Transaldolase (rxn33318_c), EC 2.2.1.2
   Sedoheptulose7-phosphate + Glyceraldehyde3-phosphate ⇌ D-fructose-6-phosphate + D-Erythrose4-phosphate  (cytosol)
   Genes: gvg:HMPREF0421_20790

5. Transketolase (rxn34273_c), EC 2.2.1.1
   D-Xylulose5-phosphate + alpha-D-Ribose 5-phosphate ⇌ Glyceraldehyde3-phosphate + Sedoheptulose7-phosphate  (cytosol)
   Genes: apv:Apar_0129 or gva:HMPREF0424_0902

6. Phosphoglucomutase (rxn34262_c), EC 5.4.2.2, 5.4.2.7
   Ribose 1-phosphate ⇌ alpha-D-Ribose 5-phosphate  (cytosol)
   Genes: gvh:HMPREF9231_1168 or stur:STURON_00823 or jaz:YQ44_22100

7. Gluconokinase (rxn34226_c), EC 2.7.1.12
   GLCN + ATP ⇌ ADP + H+ + 6-Phospho-D-gluconate  (cytosol)
   Genes: gvg:HMPREF0421_20297

8. 6-Phosphogluconolactonase (rxn19018_c), EC 3.1.1.31
   6-phospho-D-glucono-1-5-lactone + H2O ⇌ 6-Phospho-D-gluconate + H+  (cytosol)
   Genes: gvg:HMPREF0421_21328

9. Phosphogluconate Dehydrogenase (Decarboxylating) (rxn38009_c), EC 1.1.1.351, 1.1.1.44
   NADP + 6-Phospho-D-gluconate ⇌ NADPH + CO2 + D-Ribulose5-phosphate  (cytosol)
   Genes: snu:SPNA45_01674 or gvg:HMPREF0421_21329 or gvh:HMPREF9231_1258

10. 5-phosphoribose isomerase (rxn38284_c), EC 5.3.1.6
   ribose-5-phosphate ⇌ D-Ribulose5-phosphate  (cytosol)
   Genes: gvh:HMPREF9231_1170

11. Erythrose-4-Phosphate Epimerase (rxn28146_c), EC 5.1.3.1
   D-Ribulose5-phosphate ⇌ D-Xylulose5-phosphate  (cytosol)
   Genes: gvh:HMPREF9231_0758

12. D-Xylulose 5-Phosphate D-Glyceraldehyde-3-Phosphate-Lyase (Adding Phosphate; Acetyl-Phosphate-Forming) (rxn01187_c), EC 4.1.2.22, 4.1.2.9
   Phosphate + D-Xylulose5-phosphate → H2O + Glyceraldehyde3-phosphate + Acetylphosphate  (cytosol)
   Genes: gvg:HMPREF0421_20576

13. 2-Deoxy-D-ribose 1-phosphate 1,5-phosphomutase (rxn01986_c), EC 5.4.2.7
   deoxyribose-1-phosphate ⇌ deoxyribose-5-phosphate  (cytosol)
   Genes: jaz:YQ44_22100

14. Deoxyribokinase (rxn01987_c), EC 2.7.1.15
   ADP + H+ + deoxyribose-5-phosphate ⇌ Thyminose + ATP  (cytosol)
   Genes: gvh:HMPREF9231_0149 or phau:PH4a_17015 or mbj:KQ51_01759 or gvh:HMPREF9231_0080 or gvg:HMPREF0421_21161

15. Ribokinase (rxn33469_c), EC 2.7.1.15
   D-Ribose + ATP ⇌ ADP + H+ + ribose-5-phosphate  (cytosol)
   Genes: gvh:HMPREF9231_0149 or phau:PH4a_17015 or mbj:KQ51_01759 or gvh:HMPREF9231_0080 or gvg:HMPREF0421_21161

16. 5-phosphoribose pyrophosphorylase (rxn38273_c), EC 2.7.6.1
   ATP + ribose-5-phosphate ⇌ AMP + H+ + PRPP  (cytosol)
   Genes: gvg:HMPREF0421_21160 or gvh:HMPREF9231_0708

17. 6-phosphoglucose dehydrogenase (rxn38115_c), EC 1.1.1.49
   NADP + beta-D-Glucose 6-phosphate ⇌ NADPH + H+ + 6-phospho-D-glucono-1-5-lactone  (cytosol)
   Genes: gvg:HMPREF0421_21326

Genes: gvg:HMPREF0421_21239, gvh:HMPREF9231_1168, stur:STURON_00823, jaz:YQ44_22100, gvh:HMPREF9231_1170, gvg:HMPREF0421_21328, gvh:HMPREF9231_0758, gvh:HMPREF9231_0152, snu:SPNA45_01674, gvg:HMPREF0421_21329, gvh:HMPREF9231_1258, gvg:HMPREF0421_20297, gvh:HMPREF9231_0149, phau:PH4a_17015, mbj:KQ51_01759, gvh:HMPREF9231_0080, gvg:HMPREF0421_21161, gvg:HMPREF0421_20790, apv:Apar_0129, gva:HMPREF0424_0902, gvg:HMPREF0421_21326, gvg:HMPREF0421_21160, gvh:HMPREF9231_0708, gvg:HMPREF0421_20576